Pathway: Integrated stress response (ISR) signaling pathway - Mycoplasmopsis bovis HB0801
KEGG pathway mbi04156
Organism: Mycoplasmopsis bovis HB0801 (Prokaryotes > Bacteria > Mycoplasmatota > Mycoplasmopsis)
Derived from the reference map by orthology, which does not show that the pathway is active here.
Class: Cellular Processes > Cell growth and death

[Genes]
Mbov_tRNA10: tRNA-Met [K14230]
Mbov_tRNA12: tRNA-Met [K14230]
Mbov_tRNA9: tRNA-Met [K14230]
dnaK (Mbov_0157): molecular chaperone DnaK [K04043]
